SRR9220699.asm1 (Gibbons-Lab/2021_microbiome_course_data): Secondary transporters
Organism: an organism or community that the file does not name
7 reactions and 4 genes.
The model file names no subsystems; reactions are grouped by the subsystem or pathway that their identifiers have in BiGG, VMH, KEGG or MetaCyc, so a group may be only a fragment of its pathway.

reaction | equation | compartment | EC | gene rule | PMID
ABG4t2 | 4-aminobenzoate-glutamate [extracellular space] + H+ [extracellular space] → 4-aminobenzoate-glutamate [cytosol] + H+ [cytosol] | several | - | k141_51_80 | -
CELBt2 | Cellobiose [extracellular space] + H+ [extracellular space] → Cellobiose [cytosol] + H+ [cytosol] | several | - | k141_51_144 | -
GALt2_3 | Beta D-Galactose [extracellular space] + H+ [extracellular space] → Beta D-Galactose [cytosol] + H+ [cytosol] | several | - | k141_51_144 | -
GLCAt2 | Alpha D-glucose [extracellular space] + H+ [extracellular space] → Alpha D-glucose [cytosol] + H+ [cytosol] | several | - | k141_51_144 | -
D sorbitol transport in via proton symport | H+ [extracellular space] + D-Sorbitol [extracellular space] → H+ [cytosol] + D-Sorbitol [cytosol] | several | - | k141_51_144 | -
XANt3 | Uracil [extracellular space] + Xanthine [extracellular space] → Uracil [cytosol] + Xanthine [cytosol] | several | - | k141_14_8 | -
Major Facilitator(MFS) TCDB:2.A.18.6.3 | L-Aspartate [extracellular space] + Sodium [extracellular space] → L-Aspartate [cytosol] + Sodium [cytosol] | several | - | k141_66_163 | -